aromatic biogenic amine degradation (bacteria) in an organism or community that the file does not name
Subsystem of L_lactis_NZ9000 (DriesClose/Validation-PaRMMoSaHN), a genome-scale metabolic model of an organism or community that the file does not name. It holds 42 reactions and 2 genes.

reaction | equation | compartment | EC | gene rule | PMID
rxn00196_c0: 2,5-dioxopentanoate:NADP+ 5-oxidoreductase | H2O + NADP + 2,5-Dioxopentanoate <-> 2 H+ + 2-Oxoglutarate + NADPH | cytosol | 1.2.1.3, 1.1.1.70 | KDHFCO_12640 | -
rxn00506_c0: Acetaldehyde:NAD+ oxidoreductase | H2O + NAD + Acetaldehyde -> 2 H+ + NADH + Acetate | cytosol | 1.2.1.3, 1.1.1.70 | KDHFCO_12640 | -
rxn00653_c0: 3-aminopropanal:NAD+ oxidoreductase | 2 H+ + NADH + beta-Alanine <-> H2O + NAD + 3-Aminopropanal | cytosol | 1.2.1.3, 1.1.1.70 | KDHFCO_12640 | -
rxn01286_c0: D-Glyceraldehyde:NAD+ oxidoreductase | H2O + NAD + D-Glyceraldehyde -> 2 H+ + NADH + Glycerate | cytosol | 1.2.1.3, 1.1.1.70 | KDHFCO_12640 | -
rxn01459_c0: 4-Aminobutyraldehyde:NAD+ oxidoreductase | H2O + NADP + 4-Aminobutanal -> 2 H+ + NADPH + GABA | cytosol | 1.2.1.3, 1.1.1.70 | KDHFCO_12640 | -
rxn01564_c0: Tryptamine:oxygen oxidoreductase(deaminating)(flavin-containing) | H2O + O2 + Tryptamine -> NH3 + H2O2 + Indoleacetaldehyde | cytosol | 1.4.3.4, 1.4.3.9 | KDHFCO_01795 | -
rxn01937_c0: Indole-3-acetaldehyde:NAD+ oxidoreductase | H2O + NAD + Indoleacetaldehyde <-> 2 H+ + NADH + Indoleacetate | cytosol | 1.2.1.3, 1.1.1.70 | KDHFCO_12640 | -
rxn01715_c0: Tyramine:oxygen oxidoreductase(deaminating)(flavin-containing) | H2O + O2 + Tyramine -> NH3 + H2O2 + 4-Hydroxyphenylacetaldehyde | cytosol | 1.4.3.4, 1.4.3.9 | KDHFCO_01795 | -
rxn01833_c0: Aminoacetone:oxygen oxidoreductase(deaminating)(flavin-containing) | H2O + O2 + Aminoacetone -> NH3 + H2O2 + 2-Oxopropanal | cytosol | 1.4.3.4, 1.4.3.9 | KDHFCO_01795 | -
rxn38862_c0: ALDEHYDE DEHYDROGENASE | H2O + NAD + 2-Oxopropanal -> 2 H+ + Pyruvate + NADH | cytosol | 1.2.1.3, 1.1.1.70 | KDHFCO_12640 | -
rxn01836_c0: 4-[(1R)-2-Amino-1-hydroxyethyl]-1,2-benzenediol:oxygen oxidoreductase(deaminating)(flavin-containing) | H2O + O2 + Arterenol -> NH3 + H2O2 + 3,4-Dihydroxymandelaldehyde | cytosol | 1.4.3.4, 1.4.3.9 | KDHFCO_01795 | -
rxn03335_c0: 3,4-Dihydroxymandelaldehyde:NAD+ oxidoreductase | H2O + NAD + 3,4-Dihydroxymandelaldehyde <-> 2 H+ + NADH + Dihydroxymandelic acid | cytosol | 1.2.1.3, 1.1.1.70 | KDHFCO_12640 | -
rxn01851_c0: 4-aminobutanal:NAD+ 1-oxidoreductase | H2O + NAD + 4-Aminobutanal -> 2 H+ + NADH + GABA | cytosol | 1.2.1.3, 1.1.1.70 | KDHFCO_12640 | -
rxn01903_c0: Phenethylamine:oxygen oxidoreductase (deaminating) | H2O + O2 + Phenethylamine -> NH3 + H2O2 + alpha-Tolualdehyde | cytosol | 1.4.3.4, 1.4.3.9 | KDHFCO_01795 | -
rxn02081_c0: 5-Hydroxytryptamine:oxygen oxidoreductase(deaminating)(flavin-containing) | H2O + O2 + Serotonin -> NH3 + H2O2 + 5-Hydroxyindoleacetaldehyde | cytosol | 1.4.3.4, 1.4.3.9 | KDHFCO_01795 | -
rxn03354_c0: 5-Hydroxyindoleacetaldehyde:NAD+ oxidoreductase | H2O + NAD + 5-Hydroxyindoleacetaldehyde <-> 2 H+ + NADH + 5-Hydroxyindoleacetate | cytosol | 1.2.1.3, 1.1.1.70 | KDHFCO_12640 | -
rxn02087_c0: 4-[(1R)-1-Hydroxy-2-(methylamino)ethyl]-1,2-benzenediol:oxygen oxidoreductase(deaminating)(flavin-containing) | H2O + O2 + L-Adrenaline -> H2O2 + Methanamine + 3,4-Dihydroxymandelaldehyde | cytosol | 1.4.3.4, 1.4.3.9 | KDHFCO_01795 | -
rxn02106_c0: 2-Propyn-1-al:NAD+ oxidoreductase | H2O + NAD + 2-Propyn-1-al <-> 2 H+ + NADH + Propynoate | cytosol | 1.2.1.3, 1.1.1.70 | KDHFCO_12640 | -
rxn02122_c0: D-Glucuronolactone:NAD+ oxidoreductase | 2 H2O + NAD + Glucurone -> 3 H+ + NADH + D-Glucarate | cytosol | 1.2.1.3, 1.1.1.70 | KDHFCO_12640 | -
rxn02350_c0: 4-Trimethylammoniobutanal:NAD+ 1-oxidoreductase | H2O + NAD + 4-Trimethylammoniobutanal <-> 2 H+ + NADH + gamma-butyrobetaine | cytosol | 1.2.1.3, 1.1.1.70 | KDHFCO_12640 | -
rxn02729_c0: (S)-Methylmalonate semialdehyde:NAD+ oxidoreductase | H2O + NAD + 3-Oxo-2-methylpropanoate <-> 2 H+ + NADH + Methylmalonate | cytosol | 1.2.1.3, 1.1.1.70 | KDHFCO_12640 | -
rxn02826_c0: N-Acetylputrescine:oxygen oxidoreductase(deaminating)(flavin-containing) | H2O + O2 + N-Acetylputrescine -> NH3 + H2O2 + N4-Acetylaminobutanal | cytosol | 1.4.3.4, 1.4.3.9 | KDHFCO_01795 | -
rxn03423_c0: N4-Acetylaminobutanal:NAD+ oxidoreductase | H2O + NAD + N4-Acetylaminobutanal <-> 2 H+ + NADH + 4-Acetamidobutanoate | cytosol | 1.2.1.3, 1.1.1.70 | KDHFCO_12640 | -
rxn02853_c0: Imidazole acetaldehyde:NAD+ oxidoreductase | H2O + NAD + Imidazole acetaldehyde <-> 2 H+ + NADH + 4-Imidazoleacetate | cytosol | 1.2.1.3, 1.1.1.70 | KDHFCO_12640 | -
rxn02993_c0: 4-(2-Aminoethyl)-1,2-benzenediol:oxygen oxidoreductase(deaminating)(flavin-containing) | H2O + O2 + Dopamine -> NH3 + H2O2 + Protocatechuatealdehyde | cytosol | 1.4.3.4, 1.4.3.9 | KDHFCO_01795 | -
rxn02364_c0: 3,4-Dihydroxyphenylacetaldehyde:NAD+ oxidoreductase | H2O + NAD + Protocatechuatealdehyde <-> 2 H+ + NADH + Homoprotocatechuate | cytosol | 1.2.1.3, 1.1.1.70 | KDHFCO_12640 | -
rxn03106_c0: 3alpha,7alpha-Dihydroxy-5beta-cholestan-26-al:NAD+ oxidoreductase | H2O + NAD + 3alpha,7alpha-Dihydroxy-5beta-cholestan-26-al <-> 2 H+ + NADH + 3alpha,7alpha-Dihydroxy-5beta-cholestanate | cytosol | 1.2.1.3, 1.1.1.70 | KDHFCO_12640 | -
rxn03195_c0: N-Methylhistamine:oxygen oxidoreductase (deaminating) (copper-containing) | H2O + O2 + 3-Methylhistamine -> NH3 + H2O2 + Methylimidazoleacetaldehyde | cytosol | 1.4.3.4, 1.4.3.9 | KDHFCO_01795 | -
rxn03342_c0: 3-Methoxytyramine:oxygen oxidoreductase (deaminating) (copper-containing) | H2O + O2 + 3-Methoxytyramine -> NH3 + H2O2 + 3-Methoxy-4-hydroxyphenylacetaldehyde | cytosol | 1.4.3.4, 1.4.3.9 | KDHFCO_01795 | -
rxn03345_c0: L-Normetanephrine:oxygen oxidoreductase (deaminating) (copper-containing) | H2O + O2 + L-Normetanephrine -> NH3 + H2O2 + 3-Methoxy-4-hydroxyphenylglycolaldehyde | cytosol | 1.4.3.4, 1.4.3.9 | KDHFCO_01795 | -
rxn03343_c0: 3-Methoxy-4-hydroxyphenylglycolaldehyde:NAD+ oxidoreductase | H2O + NAD + 3-Methoxy-4-hydroxyphenylglycolaldehyde <-> 2 H+ + NADH + Vanillylmandelic acid | cytosol | 1.2.1.3, 1.1.1.70 | KDHFCO_12640 | -
rxn03346_c0: L-Metanephrine:oxygen oxidoreductase (deaminating) (flavin-containing) | H2O + O2 + L-Metanephrine -> H2O2 + Methanamine + 3-Methoxy-4-hydroxyphenylglycolaldehyde | cytosol | 1.4.3.4, 1.4.3.9 | KDHFCO_01795 | -
rxn03358_c0: 3-Hydroxykynurenamine:oxygen oxidoreductase(deaminating)(flavin-containing) | O2 + 3-Hydroxykynurenamine -> NH3 + H2O2 + Quinoline-4,8-diol | cytosol | 1.4.3.4, 1.4.3.9 | KDHFCO_01795 | -
rxn03359_c0: 5-Hydroxykynurenamine:oxygen oxidoreductase(deaminating)(flavin-containing) | O2 + 5-Hydroxykynurenamine -> NH3 + H2O2 + Quinoline-4,6-diol | cytosol | 1.4.3.4, 1.4.3.9 | KDHFCO_01795 | -
rxn03598_c0: Chloroacetaldehyde:NAD+ oxidoreductase | H2O + NAD + 2-Chloroethanal <-> 2 H+ + NADH + Chloroacetic acid | cytosol | 1.2.1.3, 1.1.1.70 | KDHFCO_12640 | -
rxn04234_c0: Aldehyde:NAD+ oxidoreductase | H2O + NAD + Perillaldehyde <-> 2 H+ + NADH + Perillic acid | cytosol | 1.2.1.3, 1.1.1.70 | KDHFCO_12640 | -
rxn09975_c0: 1-octanal dehydrogenase (NAD+) | H2O + NAD + octanal <-> 2 H+ + NADH + octanoate | cytosol | 1.2.1.3, 1.1.1.70 | KDHFCO_12640 | -
rxn19124_c0: fatty aldehyde dehydrogenase | H2O + NAD + 1-Octanal <-> 2 H+ + NADH + octanoate | cytosol | 1.2.1.3, 1.1.1.70 | KDHFCO_12640 | -
rxn11875_c0: didemethylcitalopram:oxygen oxidoreductase(deaminating)(flavin-containing) | H2O + O2 + Didemethylcitalopram -> NH3 + H2O2 + Citalopram aldehyde | cytosol | 1.4.3.4, 1.4.3.9 | KDHFCO_01795 | -
rxn12038_c0: Citalopram:oxygen oxidoreductase(deaminating)(flavin-containing) | H2O + O2 + Citalopram -> H2O2 + Citalopram aldehyde + (CH3)2NH | cytosol | 1.4.3.4, 1.4.3.9 | KDHFCO_01795 | -
rxn12039_c0: Demethylcitalopram:oxygen oxidoreductase(deaminating)(flavin-containing) | H2O + O2 + Demethylcitalopram -> H2O2 + Methanamine + Citalopram aldehyde | cytosol | 1.4.3.4, 1.4.3.9 | KDHFCO_01795 | -
rxn33160_c0: 3-Butyn-1-al:NAD+ oxidoreductase | H2O + NAD + 3-Butyn-1-al <-> 2 H+ + NADH + 3-Butynoate | cytosol | 1.2.1.3, 1.1.1.70 | KDHFCO_12640 | -